Recon2.2_FBC_trimmed_final (PhysiCelldFBA/dfba_sbml_models): Pentose and glucuronate interconversions
Organism: an organism or community that the file does not name
8 reactions and 1 gene.
The model file names no subsystems; reactions are grouped by the subsystem or pathway that their identifiers have in BiGG, VMH, KEGG or MetaCyc, so a group may be only a fragment of its pathway.

1. gulonate dehydrogenase, endoplasmic reticulum, EC 1.1.1.19, 1.1.1.2
   D-glucuronate + H+ + NADPH(4-) <-> L-gulonate + NADP(3-)  (endoplasmic reticulum)

2. UDPglucuronate uridine-monophosphohydrolase
   H2O + UDP-alpha-D-glucuronate(3-) -> 1-phospho-alpha-D-glucuronic acid + 2 H+ + UMP(2-)  (cytoplasm)

3. Glucuronate 1-phosphate phosphatase
   1-phospho-alpha-D-glucuronic acid + H2O -> D-glucuronate + phosphate  (cytoplasm)

4. UDPglucuronate uridine-diphosphohydrolase, EC 2.4.1.17, 3.2.1
   H2O + UDP-alpha-D-glucuronate(3-) -> D-glucuronate + H+ + UDP(3-)  (cytoplasm)

5. L-arabinitol 4-dehydrogenase, EC 1.1.1.12
   H+ + NADH(2-) + L-xylulose -> L-arabinitol + NAD(1-)  (cytoplasm)

6. L-gulonate 3-dehydrogenase, EC 1.1.1.45
   L-gulonate + NAD(1-) -> 3-dehydro-L-gulonate + H+ + NADH(2-)  (cytoplasm)

7. dehydro-L-gulonate decarboxylase, EC 4.1.1.34
   3-dehydro-L-gulonate + H+ -> CO2 + L-xylulose  (cytoplasm)

8. xylulose reductase, EC 1.1.1.10
   H+ + NADPH(4-) + L-xylulose <-> NADP(3-) + xylitol  (cytoplasm)
   Genes: HGNC_18985